Cardiolipin Biosynthesis CL(15:0/i-15:0/i-17:0/19:0) (SMP0663552)

Organism: Rattus norvegicus
Category: Metabolite Pathway / Metabolic
Propagated by homology from SMP0223039

Description
Cardiolipin (CL) is an important component of the inner mitochondrial membrane where it constitutes about 20% of the total lipid composition. It is essential for the optimal function of numerous enzymes that are involved in mitochondrial energy metabolism (Wikipedia). Cardiolipin biosynthesis occurs mainly in the mitochondria, but there also exists an alternative synthesis route for CDP-diacylglycerol that takes place in the endoplasmic reticulum. This second route may supplement this pathway. All membrane-localized enzymes are coloured dark green in the image. First, dihydroxyacetone phosphate (or glycerone phosphate) from glycolysis is used by the cytosolic enzyme glycerol-3-phosphate dehydrogenase [NAD(+)] to synthesize sn-glycerol 3-phosphate. Second, the mitochondrial outer membrane enzyme glycerol-3-phosphate acyltransferase esterifies an acyl-group to the sn-1 position of sn-glycerol 3-phosphate to form 1-acyl-sn-glycerol 3-phosphate (lysophosphatidic acid or LPA). Third, the enzyme 1-acyl-sn-glycerol-3-phosphate acyltransferase converts LPA into phosphatidic acid (PA or 1,2-diacyl-sn-glycerol 3-phosphate) by esterifying an acyl-group to the sn-2 position of the glycerol backbone. PA is then transferred to the inner mitochondrial membrane to continue cardiolipin synthesis. Fourth, magnesium-dependent phosphatidate cytidylyltransferase catalyzes the conversion of PA into CDP-diacylglycerol. Fifth, CDP-diacylglycerol--glycerol-3-phosphate 3-phosphatidyltransferase synthesizes phosphatidylglycerophosphate (PGP). Sixth, phosphatidylglycerophosphatase and protein-tyrosine phosphatase dephosphorylates PGP to form phosphatidylglycerol (PG). Last, cardiolipin synthase catalyzes the synthesis of cardiolipin by transferring a phosphatidyl group from a second CDP-diacylglycerol to PG. It requires a divalent metal cation cofactor.

References
PMID 15057822, PMID 22673903, PMID 15489334, PMID 15632090